Pentose and glucuronate interconversions in Halobacillus halophilus DSM 2266
Subsystem of KBase model GCF_000284515.1, a genome-scale metabolic model of Halobacillus halophilus DSM 2266. It holds 4 reactions and 8 genes.
The model file names no subsystems; reactions are grouped by the subsystem or pathway that their identifiers have in BiGG, VMH, KEGG or MetaCyc, so a group may be only a fragment of its pathway.

- Xylose <-> D-Lyxulose in the cytosol. D-xylose aldose-ketose-isomerase (EC 5.3.1.5), encoded by HBHAL_RS04745.
- ATP + D-Lyxulose <-> ADP + H+ + D-Xylulose5-phosphate in the cytosol. ATP:D-xylulose 5-phosphotransferase (EC 2.7.1.17), encoded by HBHAL_RS02990 and HBHAL_RS04750.
- UTP + Glucose-1-phosphate <-> PPi + UDP-glucose in the cytosol. UTP:alpha-D-glucose-1-phosphate uridylyltransferase (EC 2.7.7.9), encoded by HBHAL_RS14985 and HBHAL_RS15520.
- NADP + L-Lyxitol <-> NADPH + H+ + L-Arabinose in the cytosol. L-Arabitol:NADP+ 1-oxidoreductase (EC 1.1.1.21), encoded by HBHAL_RS01210 and HBHAL_RS15640 and HBHAL_RS05630.